Starch and sucrose metabolism in Salmonella enterica subsp enterica serovar Gallinarum str 287 91
Subsystem of AGORA2 Salmonella enterica subsp enterica serovar Gallinarum str 287 91, a genome-scale metabolic model of Salmonella enterica subsp enterica serovar Gallinarum str 287 91, version 2.01. It holds 22 reactions and 25 genes.

- Maltose + maltotriose → D-glucose + Maltotetraose in the cytosol. Amylomaltase (maltotriose) (EC 2.4.1.25), encoded by SG_RS19845. MetaNetX MNXR94163.
- H2O + alpha-Methyl-D-glucoside ⇌ D-glucose + methanol in the cytosol. beta-glucosidase (methyl-alpha-D-glucoside) (EC 3.2.1.21), encoded by WP_000871549.1 or SG_RS18530. MetaNetX MNXR94312.
- H2O + beta-Methylglucoside ⇌ D-glucose + methanol in the cytosol. beta-glucosidase (EC 3.2.1.21), encoded by WP_000871549.1 or SG_RS18530. MetaNetX MNXR94313.
- 2 Sucrose ⇌ 1F-beta-D-Fructosylsucrose + D-glucose in the cytosol. Sucrose:sucrose 1F-beta-D-fructosyltransferase, encoded by WP_000191404.1 or SG_RS04790.
- Maltose + Maltotetraose → D-glucose + maltopentaose in the cytosol. Amylomaltase (maltotetraose) (EC 2.4.1.25), encoded by SG_RS19845. MetaNetX MNXR94164.
- Maltose + maltopentaose → D-glucose + Maltohexaose in the cytosol. Amylomaltase (maltopentaose) (EC 2.4.1.25), encoded by SG_RS19845. MetaNetX MNXR94165.
- Maltose + Maltohexaose → D-glucose + maltoheptaose in the cytosol. Amylomaltase (maltohexaose) (EC 2.4.1.25), encoded by SG_RS19845. MetaNetX MNXR94166.
- maltoheptaose + phosphate ⇌ D-Glucose 1-phosphate + Maltohexaose in the cytosol. Maltodextrin phosphorylase (maltoheptaose) (EC 2.4.1.1), encoded by SG_RS19840 or WP_000082262.1. MetaNetX MNXR39736.
- 3-Phospho-D-glyceroyl phosphate + D-Glucose 1-phosphate ⇌ 3-Phospho-D-glycerate + Alpha-D-Glucose 1,6-bisphosphate in the cytosol. 3 phospho D glyceroyl phosphate alpha D glucose 1 phosphate 6 phosphotransferase, encoded by SG_RS16930. MetaNetX MNXR33785.
- CTP + D-Glucose 1-phosphate + H+ ⇌ CDPglucose + Diphosphate in the cytosol. Glucose-1-phosphate cytidylyltransferase (EC 2.7.7.33), encoded by WP_000648783.1 or SG_RS10720. MetaNetX MNXR71287.
- maltopentaose + phosphate ⇌ D-Glucose 1-phosphate + Maltotetraose in the cytosol. Maltodextrin phosphorylase (maltopentaose) (EC 2.4.1.1), encoded by WP_000082262.1 or SG_RS19840. MetaNetX MNXR83380.
- Maltohexaose + phosphate ⇌ D-Glucose 1-phosphate + maltopentaose in the cytosol. Maltodextrin phosphorylase (maltohexaose) (EC 2.4.1.1), encoded by WP_000082262.1 or SG_RS19840. MetaNetX MNXR39735.
- cellobiose + H2O → 2 D-glucose in the cytosol. 1,4-beta-D-Glucan glucohydrolase (EC 3.2.1.21), encoded by SG_RS18530 or WP_000871549.1. MetaNetX MNXR6106.
- ATP + cellobiose → 6-Phospho-beta-D-glucosyl-(1,4)-D-glucose + ADP + H+ in the cytosol. beta-glucoside kinase, cellobiose kinase, encoded by WP_001257329.1 or SG_RS09685. MetaNetX MNXR26477.
- Glycogen + phosphate → D-Glucose 1-phosphate in the cytosol. glycogen phosphorylase, encoded by (SG_RS19840 or WP_000082262.1) or (WP_000993427.1 or SG_RS19745). MetaNetX MNXR93939.
- H2O + Maltose → 2 D-glucose in the cytosol. Alpha-Glucosidase (EC 3.2.1.20), encoded by WP_001087039.1 or SG_RS02070. KEGG R00028; MetaNetX MNXR101350.
- H2O + Maltose 6-phosphate → D-Glucose 6-phosphate + D-glucose in the cytosol. maltose-6-phosphate hydrolase (EC 3.2.1.122), no gene assigned. MetaNetX MNXR93691.
- D-Glucose 6-phosphate + UDPglucose → H+ + alpha,alpha-Trehalose 6-phosphate + UDP in the cytosol. alpha,alpha-trehalose-phosphate synthase (UDP-forming) (EC 2.4.1.15), encoded by SG_RS05705. MetaNetX MNXR69996.
- H2O + alpha,alpha-Trehalose 6-phosphate → phosphate + Trehalose in the cytosol. trehalose-phosphatase (EC 3.1.3.12), encoded by SG_RS05700. MetaNetX MNXR5121.
- H2O + Trehalose → 2 D-glucose in the cytosol. Alpha, Alpha-Trehalase (EC 3.2.1.28), encoded by (WP_000612838.1 or WP_000934257.1 or SG_RS06700) or SG_RS19405. KEGG R06103; MetaNetX MNXR95163.
- Acetyl-CoA + Maltose ⇌ Acetyl-maltose + CoA in the cytosol. maltose O-acetyltransferase (EC 2.3.1.79), encoded by WP_001278793.1 or SG_RS02420. MetaNetX MNXR3392.
- H2O + UDPglucose → D-Glucose 1-phosphate + 2 H+ + UMP in the cytosol. UDPglucose Pyrophosphohydrolase (EC 3.6.1.45, 3.6.1.8, 3.6.1.9), encoded by SG_RS02530. KEGG R00287; MetaNetX MNXR105070.